Sulfur cycle - Borreliella americana
KEGG pathway bame01320
Organism: Borreliella americana (Prokaryotes > Bacteria > Spirochaetota > Borreliella)
The steps and any description are KEGG's general ones. This genome's genes are matched to them by orthology.
Class: Pathway map

Reactions:
Links Hydrogen sulfide and Sulfur. Hydrogen sulfide + NAD+ <=> Sulfur + NADH + H+ (R10419, EC 1.8.1.18). Catalysed by CoA-dependent NAD(P)H sulfur oxidoreductase: QIA01_03665.
Links Hydrogen sulfide and Sulfur. Hydrogen sulfide + NADP+ <=> Sulfur + NADPH + H+ (R10438, EC 1.8.1.18). Catalysed by CoA-dependent NAD(P)H sulfur oxidoreductase: QIA01_03665.

Modules complete in this genome:
Sulfur reduction, sulfur => sulfide (M00986)
